One subsystem of 796_or_mb1_mdr_rdr_dp_mb2_lib_bz_fix (JorgeAEP/JorgeEspejel_MasterThesis), a genome-scale metabolic model of an organism or community that the file does not name: 16 reactions and 13 genes.
The model file names no subsystems; reactions are grouped by the subsystem or pathway that their identifiers have in BiGG, VMH, KEGG or MetaCyc, so a group may be only a fragment of its pathway.

reaction | equation | compartment | EC | gene rule | PMID
Agmatine deaminase | Agmatine + H2O → N-Carbamoylputrescine + Ammonium | cytosol | 3.5.3.12 | CPMLCC_03168 | -
N-carbamoylputrescine amidohydrolase | N-Carbamoylputrescine + 2 H2O + H+ → Bicarbonate + Ammonium + Putrescine | cytosol | - | CPMLCC_00276 | -
Urea carboxylase | ATP + Bicarbonate + Urea ⇌ ADP + Allophanate + H+ + Phosphate | cytosol | 6.3.4.6 | CPMLCC_01132 | -
Allophanate hydrolase | Allophanate + H2O + 3 H+ → 2 CO2 + 2 Ammonium | cytosol | 3.5.1.54 | CPMLCC_01132 | -
Allantoinase | Allantoin + H2O → Allantoate + H+ | cytosol | 3.5.2.5 | CPMLCC_00025 or CPMLCC_01391 | -
ANDO1 | Anthranilate + NADH + O2 + 2 H+ → Catechol + CO2 + NAD+ + Ammonia | cytosol | - | CPMLCC_01150 | -
ANDO2 | Anthranilate + NADPH + O2 + 2 H+ → Catechol + CO2 + NADP+ + Ammonia | cytosol | - | CPMLCC_01150 | -
Carbamate kinase | ATP + CO2 + Ammonium ⇌ ADP + Carbamoyl phosphate + 2 H+ | cytosol | 2.7.2.2 | - | -
L-glutamate ferredoxin oxidoreductase | 2 Reduced ferredoxin + 2-Oxoglutarate + L-Glutamine + 2 H+ → 2 L-Glutamate + 2 Oxidized ferredoxin | cytosol | 1.4.7.1 | CPMLCC_03619 | -
Carboxylic acid dissociation | CO2 + H2O ⇌ Carbonic acid | cytosol | - | CPMLCC_04128 or CPMLCC_04129 | -
Nitric oxide dioxygenase | NADH + 2 Nitric oxide + 2 O2 → H+ + NAD+ + 2 Nitrate | cytosol | 1.14.12.17 | CPMLCC_00544 | -
Nitric oxide dioxygenase | NADPH + 2 Nitric oxide + 2 O2 → H+ + NADP+ + 2 Nitrate | cytosol | 1.14.12.17 | CPMLCC_00544 | -
Nitrite Reductase (NADPH) | 5 H+ + 3 NADPH + Nitrite → 2 H2O + 3 NADP+ + Ammonium | cytosol | 1.7.1.4 | CPMLCC_00997 and CPMLCC_00998 | -
Nitrite reductase (NADH) | 4 H+ + 3 NADH + Nitrite → H2O + 3 NAD+ + Ammonium hydroxide | cytosol | - | CPMLCC_00997 and CPMLCC_00998 | -
Nitrite reductase (NADPH) | 4 H+ + 3 NADPH + Nitrite → H2O + 3 NADP+ + Ammonium hydroxide | cytosol | 1.7.1.4 | CPMLCC_00997 and CPMLCC_00998 | -
Ureidoglycolate hydrolase | H2O + 2 H+ + (-)-Ureidoglycolate → CO2 + Glyoxylate + 2 Ammonium | cytosol | 3.5.1.116, 3.5.3.19 | CPMLCC_00026 | -

Genes: CPMLCC_03168, CPMLCC_00025, CPMLCC_01391, CPMLCC_01132, CPMLCC_01150, CPMLCC_00276, CPMLCC_03619, CPMLCC_04128, CPMLCC_04129, CPMLCC_00544, CPMLCC_00997, CPMLCC_00998, CPMLCC_00026

Subsystem: Nitrogen metabolism